Model Exported from COBRA Toolbox (hongzhonglu/yeast_GEM_multi_omics_analysis), a genome-scale metabolic model of Saccharomyces cerevisiae S288C: subsystems with one or two reactions

- H+ + L-alanine + pimeloyl-CoA -> 8-amino-7-oxononanoate + CO2 + CoA in the cytoplasm. 8-amino-7-oxononanoate synthase, no gene assigned. model.S(601,77) curated (PR #222)
- 8-amino-7-oxononanoate + S-adenosyl-L-methionine <-> 7,8-diaminononanoate + S-adenosyl-4-methylthio-2-oxobutanoate in the cytoplasm. adenosylmethionine-8-amino-7-oxononanoate transaminase, encoded by BIO3 [YNR058W].
Subsystem: Biotin metabolism

- (R)-carnitine + acetyl-CoA -> CoA + O-acetylcarnitine in the cytoplasm. carnitine O-acetyltransferase, encoded by CAT2 [YML042W].
- CoA + O-acetylcarnitine -> (R)-carnitine + acetyl-CoA in the cytoplasm. carnitine O-acetyltransferase, encoded by CAT2 [YML042W].
Subsystem: Carnitine metabolism

- 6-(N-acetyl-alpha-D-glucosaminyl)-1-phosphatidyl-1D-myo-inositol + H2O <-> 6-(alpha-D-glucosaminyl)-1-phosphatidyl-1D-myo-inositol + acetate + H+ in the cytoplasm. GPI-anchor assembly, step 2, encoded by GPI12 [YMR281W]. alternative MetaNetX ID MNXR95258 (PR #220) | KEGG ID curated (PR #220)
Subsystem: Glycosylphosphatidylinositol (gpi)-anchor biosynthesis

- 2 H+ + 2 superoxide -> hydrogen peroxide + oxygen in the cytoplasm. superoxide:superoxide oxidoreductase, encoded by SOD2 [YHR008C]. added after new annotation (PR #142) | rxnDirection curated (PR #227)
- 2 H+ + 2 superoxide -> hydrogen peroxide + oxygen in the cytoplasm. superoxide:superoxide oxidoreductase, encoded by SOD1 [YJR104C]. added after new annotation (PR #142) | rxnDirection curated (PR #227)
Subsystem: Superoxide metabolism

- Zn(2+) (s_4026) <-> Zn(2+) (s_4027) in the cytoplasm. Zinc transporter YKE4, encoded by ZRC1 [YMR243C] or COT1 [YOR316C]. added after new annotation (PR #142)
Subsystem: Transport [m, v]

- NADP(+) + (S)-benzoin <-> H+ + NADPH + benzil in the cytoplasm. Benzil reductase ((S)-benzoin forming) IRC24 (EC 1.1.1.320) (Increased recombination centers protein 24), encoded by IRC24 [YIR036C]. added after new annotation (PR #142)
Subsystem: Other

- octanoyl-ACP + Apoprotein <-> ACP1 + Protein N6-(octanoyl)lysine in the cytoplasm. octanoyl-[acp]:protein N6-octanoyltransferase, encoded by LIP2 [YLR239C]. added after new annotation (PR #142)
- Apoprotein + Lipoyl-[acp] <-> ACP1 + Protein N6-(lipoyl)lysine in the cytoplasm. lipoyl-[acp]:protein N6-lipoyltransferase, encoded by LIP2 [YLR239C]. added after new annotation (PR #142)
Subsystem: Lipoic acid metabolism

- H2O + cysteamine S-phosphate -> phosphate + cysteamine in the cytoplasm. alkaline phosphatase, no gene assigned.
- oxygen + cysteamine -> H+ + hypotaurine in the cytoplasm. Cysteamine:oxygen oxidoreductase, no gene assigned.
Subsystem: Taurine and hypotaurine metabolism